One subsystem of AGORA2 Salmonella enterica subsp enterica serovar Agona str 51 E 09, a genome-scale metabolic model of Salmonella enterica subsp enterica serovar Agona str 51 E 09, version 2.01: 15 reactions and 19 genes.

1. 3,4-Dihydroxy-2-butanone-4-phosphate synthase, EC 4.1.99.12
   D-ribulose 5-phosphate(2-) => 3,4-dihydroxy-2-butanone 4-phosphate + Formate + H+  (cytosol)
   Genes: 1265628.3.3361_6.peg
   MetaNetX MNXR26412

2. riboflavin synthase, EC 2.5.1.9
   4-(1-D-Ribitylamino)-5-aminouracil + 3,4-dihydroxy-2-butanone 4-phosphate => 6,7-Dimethyl-8-(1-D-ribityl)lumazine + 2 H2O + phosphate  (cytosol)
   Genes: 1265628.3.3226_8.peg
   MetaNetX MNXR82301

3. riboflavin synthase, EC 2.5.1.9
   2 6,7-Dimethyl-8-(1-D-ribityl)lumazine => 4-(1-D-Ribitylamino)-5-aminouracil + Riboflavin  (cytosol)
   Genes: 1265628.3.268_10.peg
   MetaNetX MNXR84099

4. CTP:riboflavin 5-phosphotransferase
   CTP + Riboflavin <=> CDP + FMN + H+  (cytosol)
   Genes: WP_000706466.1

5. Acid Phosphatase (FMN), EC 3.1.3.2
   FMN + H2O => phosphate + Riboflavin  (cytosol)
   Genes: WP_000217910.1 or WP_000985574.1
   MetaNetX MNXR68280

6. Riboflavin Kinase, EC 2.7.1.26
   ATP + Riboflavin => ADP + FMN + H+  (cytosol)
   Genes: 1265628.3.3213_19_17.peg
   KEGG R00549; MetaNetX MNXR103429

7. FMN Adenylyltransferase, EC 2.7.7.2
   ATP + FMN + H+ => FAD + Diphosphate  (cytosol)
   Genes: 1265628.3.3213_19_17.peg
   Rhea 17240; KEGG R00161; MetaNetX MNXR95501

8. diaminohydroxyphosphoribosylaminopryrimidine deaminase (25drapp), EC 3.5.4.26
   2,5-Diamino-6-(ribosylamino)-4-(3H)-pyrimidinone 5-phosphate + H2O + H+ => 5-Amino-6-(5-phosphoribosylamino)uracil + Ammonium  (cytosol)
   Genes: 1265628.3.3225_2_5.peg

9. 5-amino-6-(5-phosphoribosylamino)uracil reductase, EC 1.1.1.193
   5-Amino-6-(5-phosphoribosylamino)uracil + H+ + NADPH => 5-Amino-6-(5-phosphoribitylamino)uracil + NADP+  (cytosol)
   Genes: 1265628.3.3225_2_5.peg
   MetaNetX MNXR745

10. pyrimidine phosphatase, EC 3.1.3.-
   5-Amino-6-(5-phosphoribitylamino)uracil + H2O => 4-(1-D-Ribitylamino)-5-aminouracil + phosphate  (cytosol)
   Genes: WP_000830109.1
   MetaNetX MNXR4352

11. Ferroxidase, EC 1.16.3.1
   4 Fe2+ + 4 H+ + O2 => 4 Fe3+ + 2 H2O  (cytosol)
   Genes: SA51_RS20660
   MetaNetX MNXR2250

12. GTP cyclohydrolase II, EC 3.5.4.25
   GTP + 3 H2O => 2,5-Diamino-6-hydroxy-4-(5-phosphoribosylamino)-pyrimidine + Formate + 2 H+ + Diphosphate  (cytosol)
   Genes: 1265628.3.1760.peg
   MetaNetX MNXR2835

13. diaminohydroxyphosphoribosylaminopyrimidine deaminase, EC 3.5.4.26
   2,5-Diamino-6-hydroxy-4-(5-phosphoribosylamino)-pyrimidine + H2O + H+ => 5-Amino-6-(5-phosphoribosylamino)uracil + Ammonium  (cytosol)
   Genes: (SA51_RS21470 or SA51_RS06580) and (SA51_RS06580 or SA51_RS21470)
   MetaNetX MNXR82287

14. GTP diphosphokinase, EC 2.7.6.5
   ATP + GTP => AMP + Guanosine 3-diphosphate 5-triphosphate + H+  (cytosol)
   Genes: SA51_RS17760 or SA51_RS12605
   MetaNetX MNXR69192

15. 5-Nucleotidase (dTMP), EC 3.1.3.35, 3.1.3.5, 3.1.3.89
   H2O + NMN => phosphate + N-Ribosylnicotinamide  (cytosol)
   Genes: (SA51_RS13210 or SA51_RS21365 or SA51_RS18750) or SA51_RS18940
   MetaNetX MNXR15016

Genes: WP_000217910.1, WP_000985574.1, 1265628.3.3225_2_5.peg, 1265628.3.3361_6.peg, SA51_RS21470, SA51_RS06580, SA51_RS20660, 1265628.3.3213_19_17.peg, 1265628.3.1760.peg, SA51_RS17760, SA51_RS12605, SA51_RS13210, SA51_RS21365, SA51_RS18750, SA51_RS18940, WP_000830109.1, WP_000706466.1, 1265628.3.3226_8.peg, 1265628.3.268_10.peg

Subsystem: Vitamin B2 metabolism